Galactose metabolism in Borrelia bissettii (strain DN127)
Subsystem of Path2Models BMID000000141195, a genome-scale metabolic model of Borrelia bissettii (strain DN127). It holds 5 reactions and 2 genes.
The model assigns no subsystems; reactions are grouped by the KEGG pathway of their KEGG reaction, so a group may be only a fragment of its pathway. Arrows are two-way because the pipeline did not curate directions.

- H(+) + D-tagatose 1,6-bisphosphate + ADP ⇌ ATP + D-tagatofuranose 6-phosphate(2-) in the intracellular. ATP:D-tagatose-6-phosphate 1-phosphotransferase (EC 2.7.1.11, 2.7.1.144, 2.7.1.145, 2.7.1.56), encoded by BbiDN127_0739.
- 2 H(+) + D-tagatose 1,6-bisphosphate + CDP ⇌ CTP(3-) + D-tagatofuranose 6-phosphate(2-) in the intracellular. CTP:D-Tagatose 6-phosphate 1-phosphotransferase (EC 2.7.1.11), encoded by BbiDN127_0739.
- 2 H(+) + D-tagatose 1,6-bisphosphate + UDP ⇌ UTP (3-) + D-tagatofuranose 6-phosphate(2-) in the intracellular. UTP:D-Tagatose 6-phosphate 1-phosphotransferase (EC 2.7.1.11), encoded by BbiDN127_0739.
- 2 H(+) + D-tagatose 1,6-bisphosphate + IDP ⇌ ITP(3-) + D-tagatofuranose 6-phosphate(2-) in the intracellular. ITP:D-Tagatose 6-phosphate 1-phosphotransferase (EC 2.7.1.11), encoded by BbiDN127_0739.
- H(+) + diphosphate(3-) + UDP-D-glucose(2-) ⇌ H(+) + UTP (3-) + alpha-D-glucose 1-phosphate(2-) in the intracellular. UTP:alpha-D-glucose-1-phosphate uridylyltransferase (EC 2.7.7.9), encoded by BbiDN127_0206.

Genes: BbiDN127_0739, BbiDN127_0206